Terpenoid backbone biosynthesis in an organism or community that the file does not name
Subsystem of Mergem of iABA974 (mergem v1.1.0) (AzizBenA/iABA974_SoF1_GEM), a genome-scale metabolic model of an organism or community that the file does not name. It holds 3 reactions and 2 genes.
The model file names no subsystems; reactions are grouped by the subsystem or pathway that their identifiers have in BiGG, VMH, KEGG or MetaCyc, so a group may be only a fragment of its pathway.

- Hydroxymethylglutaryl CoA → Acetoacetate + Acetyl-CoA in the cytosol. Hydroxymethylglutaryl-CoA lyase (EC 4.1.3.4), encoded by AAFOLC_02845.
- 2-C-methyl-D-erythritol 2,4-cyclodiphosphate + Reduced ferredoxin + H+ ⇌ Oxidized ferredoxin + 1-hydroxy-2-methyl-2-(E)-butenyl 4-diphosphate + H2O in the cytosol. MECDPDH4E, encoded by AAFOLC_03380.
- 2-C-methyl-D-erythritol 2,4-cyclodiphosphate + NADPH → 1-hydroxy-2-methyl-2-(E)-butenyl 4-diphosphate + H2O + NADP+ in the cytosol. 2C-methyl-D-erythritol 2,4 cyclodiphosphate dehydratase, encoded by AAFOLC_03380.